Transport in an organism or community that the file does not name
Subsystem of Armatimonadota (hariszaf/metabolic_toy_model), a genome-scale metabolic model of an organism or community that the file does not name. It holds 41 reactions and 67 genes.
The model file names no subsystems; reactions are grouped by the subsystem or pathway that their identifiers have in BiGG, VMH, KEGG or MetaCyc, so a group may be only a fragment of its pathway.

- H+ [extracellular] + Nitrite [extracellular] <=> H+ [cytosol] + Nitrite [cytosol]. nitrite transport in via proton symport, reversible, encoded by ENSB:0E3hAXGX33w_Q_H.
- 2 H+ [cytosol] + Nitrate [cytosol] + Menaquinol 8 [cytosol] <=> H2O [cytosol] + 2 H+ [extracellular] + Nitrite [cytosol] + Menaquinone 8 [cytosol]. Nitrate reductase (Menaquinol-8) (periplasm), encoded by ENSB:tfzvt4LU887IgJp.
- 3 H+ [extracellular] + Nitrate [cytosol] + Cytochrome-C-red [cytosol] <=> H2O [cytosol] + Nitrite [cytosol] + Cytochrome-C-ox [cytosol]. Nitrate reductase cytochrome-c type (2 protons translocated), encoded by ENSB:tfzvt4LU887IgJp.
- 2 H+ [cytosol] + H2 [cytosol] + Ubiquinone-8 [cytosol] => 2 H+ [extracellular] + Ubiquinol-8 [cytosol]. hydrogenase (ubiquinone-8: 2 protons) (periplasm) (EC 1.18.99.1), encoded by ENSB:YMOtIuupdfzFgB-.
- H2O [cytosol] + ATP [cytosol] + Pb [cytosol] => ADP [cytosol] + Phosphate [cytosol] + H+ [cytosol] + Pb [extracellular]. Lead (Pb+2) ABC transporter, encoded by ENSB:YhCnbnKKKPTDwxK or ENSB:eU0h3vt0IGAT9vQ or ENSB:Mh-u0clQHxHAodk or ENSB:JTpd9AZw3ybO_9y.
- H2O [cytosol] + ATP [cytosol] + Cd2+ [cytosol] => ADP [cytosol] + Phosphate [cytosol] + H+ [cytosol] + Cd2+ [extracellular]. Cadmium-translocating P-type ATPase (EC 3.6.3.3, 3.6.3.46, 3.A.3.-.-), encoded by ENSB:YhCnbnKKKPTDwxK or ENSB:eU0h3vt0IGAT9vQ or ENSB:Mh-u0clQHxHAodk or ENSB:JTpd9AZw3ybO_9y.
- H2O [cytosol] => H2O [extracellular]. H2Ot5, encoded by ENSB:vuMhgJ5qLdwohce or ENSB:hkgYIED_U6w8kCw.
- L-Glutamate [extracellular] + Na+ [extracellular] <=> L-Glutamate [cytosol] + Na+ [cytosol]. Na+/glutamate symport, encoded by ENSB:HE99T9s2R_MjK4f.
- L-Glutamate [extracellular] + H+ [extracellular] <=> L-Glutamate [cytosol] + H+ [cytosol]. GLUt2, encoded by ENSB:HE99T9s2R_MjK4f.
- H2O [cytosol] + ATP [cytosol] + L-Leucine [extracellular] => ADP [cytosol] + Phosphate [cytosol] + H+ [cytosol] + L-Leucine [cytosol]. nonpolar-amino-acid-transporting ATPase (EC 3.6.3.22), encoded by ENSB:8UNjWGQ0RVs-NCH or ENSB:4ct5ALgmhNHVvsd or ENSB:lkdljilPhlzyJt8 or ENSB:I55A3_xmEYReFje.
- NH3 [extracellular] <=> NH3 [cytosol]. Ammonia transport via diffusion, encoded by ENSB:LXtdZNd3D_zC0WV.
- H2O [cytosol] + ATP [cytosol] + Phosphate [extracellular] => ADP [cytosol] + 2 Phosphate [cytosol] + H+ [cytosol]. phosphate-transporting ATPase (EC 3.6.3.27, 3.A.1.7.-, 7.3.2.1), encoded by ENSB:cfqlEj-DhpmbUGa or ENSB:Hcn5z0hAJi8Hgt_ or ENSB:QcC5cmJwmmxjusQ or ENSB:--BJYbm-k4d6DdW or ENSB:kKQvWN6jlCqLJ7W or ENSB:HjHAByyGVu0SJAu or ENSB:Nwp3CQHfG2fPHWK or ENSB:hGBYxpKKWPhXWvv or ENSB:3jKls0XBRDn7MPE or ENSB:c6fgNbqIUOfj4hf.
- 0.5 O2 [cytosol] + 2.5 H+ [cytosol] + Ubiquinol-8 [cytosol] => H2O [cytosol] + 2.5 H+ [extracellular] + Ubiquinone-8 [cytosol]. cytochrome oxidase bo3 (ubiquinol-8: 2.5 protons), encoded by ENSB:1ZzgSe4AnshGF2P and ENSB:YMOtIuupdfzFgB-.
- L-Aspartate [extracellular] + H+ [extracellular] <=> L-Aspartate [cytosol] + H+ [cytosol]. Aspartate-H+ symport, encoded by ENSB:HE99T9s2R_MjK4f.
- NADH [cytosol] + 4.5 H+ [cytosol] + Ubiquinone-8 [cytosol] <=> NAD [cytosol] + 3.5 H+ [extracellular] + Ubiquinol-8 [cytosol]. NADH dehydrogenase (ubiquinone-8 & 3.5 protons) (EC 1.6.5.3), encoded by (ENSB:ekVv9JToyRGFrOL or ENSB:5fqRRWuOzKRKkoW) and ENSB:Rry1drZ1AuUsn1U and ENSB:RBtnztuzExV83JK and ENSB:AobpU47ugMyFnN6 and ENSB:9Amn_JdLo11NTRG and ENSB:-HqbE2_O2A3dyMf and ENSB:QvWTIn-f0GjHp5N and ENSB:DXi8jhLgl99zrXq and ENSB:PqHVMHIrIgQPZy- and ENSB:TlZRkMoAF6NUKMu and ENSB:LOuE5Bunp0ErQQJ and ENSB:TbMEKC39gDYxopt and ENSB:bt4rjZuQnjoCmC0.
- H2O [cytosol] + ATP [cytosol] + L-Arabinose [extracellular] => ADP [cytosol] + Phosphate [cytosol] + H+ [cytosol] + L-Arabinose [cytosol]. L-arabinose transport via ABC system, encoded by ENSB:GB0-6bw-uC6UdSQ.
- H2O [cytosol] + ATP [cytosol] + K+ [extracellular] => ADP [cytosol] + Phosphate [cytosol] + H+ [cytosol] + K+ [cytosol]. K(+)-importing ATPase (EC 3.6.3.10, 3.6.3.12, 7.2.2.d), encoded by ENSB:3LhMbZVL8In-l_p or ENSB:6TwlqPRDJsHhhZ5 or ENSB:DJWE2Y0ELkQJUy_.
- Fe2+ [cytosol] <=> Fe2+ [extracellular]. iron (II) transport via diffusion (extracellular to periplasm), encoded by ENSB:qcZwp-WcZWnwlWO.
- H2O [cytosol] + ATP [cytosol] + Maltose [extracellular] => ADP [cytosol] + Phosphate [cytosol] + H+ [cytosol] + Maltose [cytosol]. Maltose-ABC transport (EC 3.6.3.18, 3.6.3.19, 3.A.1.1.-), encoded by ENSB:BRn4fIWUk61Vtiq or ENSB:Z3Zh909smeAkfwz or ENSB:l8mS_TRgdQz9xPZ or ENSB:uHwVDDYpziukrpW or ENSB:3SHHEs1xHhv3lkn or ENSB:seN_Rz4WCeS1Uro or ENSB:KaPeCCrKRxQfW7W or ENSB:4W8Za067NGejzcc or ENSB:MlI1XGjed3Wgy7Q or ENSB:ysvRiyFs0AyPQl2 or ENSB:qQfRAlF2IooO-TF.
- H+ [cytosol] + Na+ [extracellular] <=> H+ [extracellular] + Na+ [cytosol]. Proton sodium antiport, encoded by ENSB:DSoaRygvNGeTdAU.
- Mn2+ [extracellular] + H+ [extracellular] => Mn2+ [cytosol] + H+ [cytosol]. manganese transport in via proton symport (EC 2.A.55.-.-), encoded by ENSB:q9XPtymTmXwZxYq.
- Co2+ [cytosol] <=> Co2+ [extracellular]. cobalt (Co+2) transport via diffusion (extracellular to periplasm), encoded by ENSB:S6yrgnIvSEkaP2_.
- H2O [cytosol] + ATP [cytosol] + Hg2+ [cytosol] => ADP [cytosol] + Phosphate [cytosol] + H+ [cytosol] + Hg2+ [extracellular]. Mercury (Hg+2) ABC transporter (periplasm), encoded by ENSB:YhCnbnKKKPTDwxK or ENSB:eU0h3vt0IGAT9vQ or ENSB:Mh-u0clQHxHAodk or ENSB:JTpd9AZw3ybO_9y.
- H+ [extracellular] + Nitrate [extracellular] <=> H+ [cytosol] + Nitrate [cytosol]. nitrate transport in via proton symport, encoded by ENSB:0E3hAXGX33w_Q_H.
- 2 H+ [cytosol] + Nitrate [cytosol] + Ubiquinol-8 [cytosol] => H2O [cytosol] + 2 H+ [extracellular] + Nitrite [cytosol] + Ubiquinone-8 [cytosol]. Nitrate reductase (Ubiquinol-8) (periplasm) (EC 1.7.99.4), encoded by ENSB:tfzvt4LU887IgJp.
- 0.5 O2 [cytosol] + 2 H+ [cytosol] + Menaquinol 8 [cytosol] => H2O [cytosol] + 2 H+ [extracellular] + Menaquinone 8 [cytosol]. cytochrome oxidase bd (menaquinol-8: 2 protons) (periplasm), encoded by ENSB:YMOtIuupdfzFgB- or ENSB:1ZzgSe4AnshGF2P.
- Sulfate [extracellular] + H+ [extracellular] <=> Sulfate [cytosol] + H+ [cytosol]. sulfate transport in via proton symport (EC 2.A.53.-.-), encoded by ENSB:sTI-RzY8uS7_Lev or ENSB:8aISfixjvrXvtbZ.
- 0.5 O2 [cytosol] + 6 H+ [cytosol] + 2 Cytochrome c2+ [cytosol] => H2O [cytosol] + 4 H+ [extracellular] + 2 Cytochrome c3+ [cytosol]. cytochrome-c oxidase (H+/e- = 2) (EC 1.9.3.1), encoded by ENSB:XahJ1k7Qrei4LL9 and ENSB:Y_OT0121PSwKgBA and ENSB:IRSqtbrDxjtFNBP.
- H2O [cytosol] + ATP [cytosol] + L-Isoleucine [extracellular] => ADP [cytosol] + Phosphate [cytosol] + H+ [cytosol] + L-Isoleucine [cytosol]. nonpolar-amino-acid-transporting ATPase (EC 3.6.3.22), encoded by ENSB:8UNjWGQ0RVs-NCH or ENSB:I55A3_xmEYReFje or ENSB:4ct5ALgmhNHVvsd or ENSB:lkdljilPhlzyJt8.
- H2O [cytosol] + ATP [cytosol] + BIOT [extracellular] => ADP [cytosol] + Phosphate [cytosol] + H+ [cytosol] + BIOT [cytosol]. Biotin ABC transporter, encoded by ENSB:sETza6eDMe4R100.
- H2O [cytosol] + ATP [cytosol] + L-Valine [extracellular] => ADP [cytosol] + Phosphate [cytosol] + H+ [cytosol] + L-Valine [cytosol]. nonpolar-amino-acid-transporting ATPase (EC 3.6.3.22), encoded by ENSB:8UNjWGQ0RVs-NCH or ENSB:I55A3_xmEYReFje or ENSB:4ct5ALgmhNHVvsd or ENSB:lkdljilPhlzyJt8.
- H2O [cytosol] + ATP [cytosol] + fe3 [extracellular] => ADP [cytosol] + Phosphate [cytosol] + H+ [cytosol] + fe3 [cytosol]. ATP phosphohydrolase (ferric-ion-transporting) (EC 3.6.3.30, 7.2.2.e), no gene assigned.
- O2 [extracellular] <=> O2 [cytosol]. O2 transport via diffusion, no gene assigned.
- Methanol [extracellular] <=> Methanol [cytosol]. Methanol diffusion, no gene assigned.
- CO2 [extracellular] <=> CO2 [cytosol]. CO2 transporter via diffusion, no gene assigned.
- H2O [cytosol] + ATP [cytosol] + Cu2+ [extracellular] => ADP [cytosol] + Phosphate [cytosol] + Cu2+ [cytosol] + H+ [cytosol]. Copper transport via ABC system, encoded by ENSB:YhCnbnKKKPTDwxK or ENSB:eU0h3vt0IGAT9vQ or ENSB:Mh-u0clQHxHAodk or ENSB:JTpd9AZw3ybO_9y.
- H2O [cytosol] + ATP [cytosol] + Cu2+ [cytosol] => ADP [cytosol] + Phosphate [cytosol] + Cu2+ [extracellular] + H+ [cytosol]. Copper-transporting ATPase (EC 3.6.3.-, 3.6.3.4, 3.A.3.-.-), encoded by ENSB:YhCnbnKKKPTDwxK or ENSB:eU0h3vt0IGAT9vQ or ENSB:Mh-u0clQHxHAodk or ENSB:JTpd9AZw3ybO_9y.
- Cl- [cytosol] <=> Cl- [extracellular]. chloride (Cl-1) transport via diffusion (extracellular to periplasm), encoded by ENSB:dpUk0qmKJEM5k1- or ENSB:dpUk0qmKJEM5k1-.
- H+ [cytosol] + 2 Cl- [extracellular] <=> H+ [extracellular] + 2 Cl- [cytosol]. Chloride/proton antiport, encoded by ENSB:xclP0rZ6EBV5bF-.
- Mg [cytosol] <=> Mg [extracellular]. magnesium transport in/out via permease (no H+) (EC 1.A.35.-.-), encoded by ENSB:S6yrgnIvSEkaP2_.
- H2O [cytosol] + ATP [cytosol] + Mg [extracellular] => ADP [cytosol] + Phosphate [cytosol] + H+ [cytosol] + Mg [cytosol]. Mg2+-importing ATPase (EC 3.6.3.2, 7.2.2.m), no gene assigned.

Genes: ENSB:0E3hAXGX33w_Q_H, ENSB:YMOtIuupdfzFgB-, ENSB:YhCnbnKKKPTDwxK, ENSB:eU0h3vt0IGAT9vQ, ENSB:Mh-u0clQHxHAodk, ENSB:JTpd9AZw3ybO_9y, ENSB:vuMhgJ5qLdwohce, ENSB:hkgYIED_U6w8kCw, ENSB:HE99T9s2R_MjK4f, ENSB:8UNjWGQ0RVs-NCH, ENSB:4ct5ALgmhNHVvsd, ENSB:lkdljilPhlzyJt8, ENSB:I55A3_xmEYReFje, ENSB:LXtdZNd3D_zC0WV, ENSB:cfqlEj-DhpmbUGa, ENSB:Hcn5z0hAJi8Hgt_, ENSB:QcC5cmJwmmxjusQ, ENSB:--BJYbm-k4d6DdW, ENSB:kKQvWN6jlCqLJ7W, ENSB:HjHAByyGVu0SJAu, ENSB:Nwp3CQHfG2fPHWK, ENSB:hGBYxpKKWPhXWvv, ENSB:3jKls0XBRDn7MPE, ENSB:c6fgNbqIUOfj4hf, ENSB:1ZzgSe4AnshGF2P, ENSB:ekVv9JToyRGFrOL, ENSB:5fqRRWuOzKRKkoW, ENSB:Rry1drZ1AuUsn1U, ENSB:RBtnztuzExV83JK, ENSB:AobpU47ugMyFnN6, ENSB:9Amn_JdLo11NTRG, ENSB:-HqbE2_O2A3dyMf, ENSB:QvWTIn-f0GjHp5N, ENSB:DXi8jhLgl99zrXq, ENSB:PqHVMHIrIgQPZy-, ENSB:TlZRkMoAF6NUKMu, ENSB:LOuE5Bunp0ErQQJ, ENSB:TbMEKC39gDYxopt, ENSB:bt4rjZuQnjoCmC0, ENSB:GB0-6bw-uC6UdSQ, ENSB:3LhMbZVL8In-l_p, ENSB:6TwlqPRDJsHhhZ5, ENSB:DJWE2Y0ELkQJUy_, ENSB:qcZwp-WcZWnwlWO, ENSB:BRn4fIWUk61Vtiq, ENSB:Z3Zh909smeAkfwz, ENSB:l8mS_TRgdQz9xPZ, ENSB:uHwVDDYpziukrpW, ENSB:3SHHEs1xHhv3lkn, ENSB:seN_Rz4WCeS1Uro, ENSB:KaPeCCrKRxQfW7W, ENSB:4W8Za067NGejzcc, ENSB:MlI1XGjed3Wgy7Q, ENSB:ysvRiyFs0AyPQl2, ENSB:qQfRAlF2IooO-TF, ENSB:DSoaRygvNGeTdAU, ENSB:tfzvt4LU887IgJp, ENSB:q9XPtymTmXwZxYq, ENSB:S6yrgnIvSEkaP2_, ENSB:dpUk0qmKJEM5k1-, ENSB:sTI-RzY8uS7_Lev, ENSB:8aISfixjvrXvtbZ, ENSB:XahJ1k7Qrei4LL9, ENSB:Y_OT0121PSwKgBA, ENSB:IRSqtbrDxjtFNBP, ENSB:sETza6eDMe4R100, ENSB:xclP0rZ6EBV5bF-